CL_bin_4_pep (JianfengLiu1/Biohydrogen_GEMs_iMeta): Anaplerotic Reactions
Organism: an organism or community that the file does not name
4 reactions and 3 genes.
The model file names no subsystems; reactions are grouped by the subsystem or pathway that their identifiers have in BiGG, VMH, KEGG or MetaCyc, so a group may be only a fragment of its pathway.

reaction | equation | compartment | EC | gene rule | PMID
ME1: Malic enzyme (NAD) | L-Malate + NAD+ → CO2 + NADH + Pyruvate | cytosol | 1.1.1.38, 1.1.1.39 | CL_bin_4_GM000892 | -
ME2: Malic enzyme (NADP) | L-Malate + NADP+ → CO2 + NADPH + Pyruvate | cytosol | 1.1.1.40 | CL_bin_4_GM000892 | -
PPA: Inorganic diphosphatase | H2O + Diphosphate → H+ + 2 Phosphate | cytosol | 3.6.1.1 | CL_bin_4_GM001418 | -
PPCK: Phosphoenolpyruvate carboxykinase | ATP + Oxaloacetate → ADP + CO2 + Phosphoenolpyruvate | cytosol | 4.1.1.49 | CL_bin_4_GM001643 | -